Fructose and mannose metabolism in Francisella tularensis subsp. tularensis (strain WY96-3418)
Subsystem of Path2Models BMID000000140585, a genome-scale metabolic model of Francisella tularensis subsp. tularensis (strain WY96-3418). It holds 14 reactions and 11 genes.
The model assigns no subsystems; reactions are grouped by the KEGG pathway of their KEGG reaction, so a group may be only a fragment of its pathway. Arrows are two-way because the pipeline did not curate directions.

1. D-fructose-1,6-bisphosphate D-glyceraldehyde-3-phosphate-lyase (glycerone-phosphate-forming), EC 4.1.2.13
   D-fructofuranose 1,6-bisphosphate(4-) <-> D-glyceraldehyde 3-phosphate + glycerone phosphate  (intracellular)
   Genes: FTW_0526

2. D-glyceraldehyde-3-phosphate aldose-ketose-isomerase, EC 5.3.1.1
   glycerone phosphate <-> D-glyceraldehyde 3-phosphate  (intracellular)
   Genes: FTW_0156

3. D-Fructose 1-phosphate D-glyceraldehyde-3-phosphate-lyase, EC 4.1.2.13
   D-glyceraldehyde + glycerone phosphate <-> D-fructofuranose 1-phosphate(2-)  (intracellular)
   Genes: FTW_0526

4. D-Fructose-1,6-bisphosphate 1-phosphohydrolase, EC 3.1.3.11
   H2O + D-fructofuranose 1,6-bisphosphate(4-) <-> beta-D-fructofuranose 6-phosphate(2-) + phosphate  (intracellular)
   Genes: FTW_0283

5. ATP:D-fructose 6-phosphotransferase, EC 2.7.1.1, 2.7.1.4
   H(+) + ADP + beta-D-fructofuranose 6-phosphate(2-) <-> beta-D-fructofuranose + ATP  (intracellular)
   Genes: FTW_1497

6. D-mannose-6-phosphate aldose-ketose-isomerase, EC 5.3.1.8
   beta-D-fructofuranose 6-phosphate(2-) <-> D-mannopyranose 6-phosphate(2-)  (intracellular)
   Genes: FTW_1298

7. D-mannose 6-phosphate 1,6-phosphomutase, EC 5.4.2.8
   alpha-D-mannose 1-phosphate(2-) <-> D-mannopyranose 6-phosphate(2-)  (intracellular)
   Genes: FTW_0452

8. ATP:D-fructose-6-phosphate 1-phosphotransferase, EC 2.7.1.11
   H(+) + D-fructofuranose 1,6-bisphosphate(4-) + ADP <-> ATP + beta-D-fructofuranose 6-phosphate(2-)  (intracellular)
   Genes: FTW_0283

9. diphosphate:D-fructose-6-phosphate 1-phosphotransferase, EC 2.7.1.90
   H(+) + D-fructofuranose 1,6-bisphosphate(4-) + phosphate <-> diphosphate(3-) + beta-D-fructofuranose 6-phosphate(2-)  (intracellular)
   Genes: FTW_0283

10. GTP:alpha-D-mannose-1-phosphate guanylyltransferase, EC 2.7.7.13
   H(+) + GTP + alpha-D-mannose 1-phosphate(2-) <-> diphosphate(3-) + GDP-alpha-D-mannose  (intracellular)
   Genes: FTW_0453

11. GDPmannose:mannan 1,4-beta-D-mannosyltransferase, EC 2.4.1.-
   GDP(2-) + 1,4-beta-D-Mannan <-> 1,4-beta-D-Mannan + GDP-alpha-D-mannose  (intracellular)
   Genes: FTW_0595 or FTW_0596

12. R00887, EC 2.4.1.-
   mannan + GDP-alpha-D-mannose <-> mannan + GDP(2-)  (intracellular)
   Genes: FTW_0595 or FTW_0596

13. GDP:D-mannose-1-phosphate guanylyltransferase, EC 2.7.7.22
   H(+) + GDP-alpha-D-mannose + phosphate <-> H(+) + GDP(2-) + alpha-D-mannose 1-phosphate(2-)  (intracellular)
   Genes: FTW_0453

14. R03234, EC 1.1.1.-
   H(+) + NADPH + L-sorbose 1-phosphate <-> D-glucitol 6-phosphate + NADP(+)  (intracellular)
   Genes: FTW_0716 or FTW_1515